# O-Antigen nucleotide sugar biosynthesis - Geobacillus sp. JS12
KEGG pathway gej00541
Organism: Geobacillus sp. JS12 (Prokaryotes > Bacteria > Bacilli > Geobacillus)
The steps and any description are KEGG's general ones. This genome's genes are matched to them by orthology.
Class: Metabolism > Glycan biosynthesis and metabolism

Reactions:
  UDP-glucose => UDP-glucuronate. UDP-glucose + H2O + 2 NAD+ <=> UDP-glucuronate + 2 NADH + 2 H+ (R00286, EC 1.1.1.22). Catalysed by UDPglucose 6-dehydrogenase: A0V43_01620, A0V43_13995.
  UDP-N-acetyl-alpha-D-glucosamine => UDP-N-acetyl-2-amino-2-deoxy-D-glucuronate. UDP-N-acetyl-alpha-D-glucosamine + 2 NAD+ + H2O <=> UDP-N-acetyl-2-amino-2-deoxy-D-glucuronate + 2 NADH + 2 H+ (R00421, EC 1.1.1.136). Catalysed by UDP-N-acetyl-D-glucosamine dehydrogenase: A0V43_13690.
  UDP-N-acetyl-2-amino-2-deoxy-D-glucuronate => UDP-2-acetamido-2-deoxy-alpha-D-ribo-hex-3-uluronate. UDP-N-acetyl-2-amino-2-deoxy-D-glucuronate + NAD+ <=> UDP-2-acetamido-2-deoxy-alpha-D-ribo-hex-3-uluronate + NADH + H+ (R10140, EC 1.1.1.335). Catalysed by UDP-N-acetyl-2-amino-2-deoxyglucuronate dehydrogenase: A0V43_13695.
  D-Mannose 1-phosphate <=> GDP-mannose. GTP + D-Mannose 1-phosphate <=> Diphosphate + GDP-mannose (R00885, EC 2.7.7.13). Catalysed by mannose-1-phosphate guanylyltransferase: A0V43_17610.
  D-Glucose 1-phosphate <=> UDP-glucose. UTP + D-Glucose 1-phosphate <=> Diphosphate + UDP-glucose (R00289, EC 2.7.7.9). Catalysed by UTP--glucose-1-phosphate uridylyltransferase: A0V43_14085.
  N-Acetyl-alpha-D-glucosamine 1-phosphate => UDP-N-acetyl-alpha-D-glucosamine. UTP + N-Acetyl-alpha-D-glucosamine 1-phosphate <=> Diphosphate + UDP-N-acetyl-alpha-D-glucosamine (R00416, EC 2.7.7.23). Catalysed by bifunctional UDP-N-acetylglucosamine pyrophosphorylase / glucosamine-1-phosphate N-acetyltransferase: glmU (A0V43_15425).
